Path2Models BMID000000141356: Glucosinolate biosynthesis
Organism: Zymomonas mobilis subsp. pomaceae (strain ATCC 29192 / JCM 10191 / NBRC 13757 / NCIMB 11200 / NRRL B-4491)
3 reactions and 2 genes.
The model assigns no subsystems; reactions are grouped by the KEGG pathway of their KEGG reaction, so a group may be only a fragment of its pathway. Arrows are two-way because the pipeline did not curate directions.

reaction | equation | compartment | EC | gene rule | PMID
L-Valine:2-oxoglutarate aminotransferase | 3-methyl-2-oxobutanoate + L-glutamate ⇌ L-valine zwitterion + 2-oxoglutarate | intracellular | 2.6.1.42, 2.6.1.6 | Zymop_0355 or Zymop_1134 | -
L-Isoleucine:2-oxoglutarate aminotransferase | 2-oxoglutarate + L-isoleucine zwitterion ⇌ (S)-3-methyl-2-oxovalerate + L-glutamate | intracellular | 2.6.1.42, 2.6.1.67 | Zymop_0355 or Zymop_1134 | -
L-Leucine:2-oxoglutarate aminotransferase | 4-methyl-2-oxopentanoate + L-glutamate ⇌ L-leucine zwitterion + 2-oxoglutarate | intracellular | 2.6.1.42, 2.6.1.6, 2.6.1.67 | Zymop_0355 or Zymop_1134 | -

Genes: Zymop_0355, Zymop_1134